Aminosugar metabolism in Escherichia coli 2861200
Subsystem of AGORA2 Escherichia coli 2861200, a genome-scale metabolic model of Escherichia coli 2861200, version 2.01. It holds 17 reactions and 30 genes.

reaction | equation | compartment | EC | gene rule | PMID
ACNML: N-Acetylneuraminate lyase | N-acetylneuraminate => N-acetyl-D-mannosamine + Pyruvate | cytosol | 4.1.3.3 | (EC2861200_RS19625 or WP_000224714.1) or (WP_000224714.1 or EC2861200_RS19625) | -
AMANK: N-Acetyl-D-Mannosamine Kinase | N-acetyl-D-mannosamine + ATP => N-acetyl-D-mannosamine 6-phosphate(2-) + ADP + H+ | cytosol | 2.7.1.60 | EC2861200_RS19610 or WP_000209017.1 | -
AMANAPEr: N-acetylmannosamine 6-phosphate epimerase | N-acetyl-D-mannosamine 6-phosphate(2-) <=> N-acetyl-D-glucosamine 6-phosphate(2-) | cytosol | 5.1.3.9 | EC2861200_RS19615 | -
ACGAMPM: Phosphoacetylglucosamine Mutase | N-acetyl-D-glucosamine 6-phosphate(2-) <=> N-Acetyl-D-glucosamine 1-phosphate | cytosol | 5.4.2.3 | WP_001526394.1 or EC2861200_RS01500 or WP_001412351.1 | -
UAGDP: UDP-N-Acetylglucosamine Diphosphorylase | N-Acetyl-D-glucosamine 1-phosphate + H+ + UTP => Diphosphate + UDP-N-acetyl-alpha-D-glucosamine(2-) | cytosol | 2.7.7.23 | 1116023.3.4512_5_4.peg | -
UAG2E: UDP-N-acetylglucosamine 2-epimerase | UDP-N-acetyl-alpha-D-glucosamine(2-) <=> UDP-N-acetyl-D-mannosamine | cytosol | 5.1.3.14 | EC2861200_RS22845 or WP_001411839.1 | -
UACMAMO: UDP-N-acetyl-D-mannosamine oxidoreductase | H2O + 2 NAD+ + UDP-N-acetyl-D-mannosamine => 3 H+ + 2 NADH + UDP-N-acetyl-D-mannosaminouronate | cytosol | 1.1.1.336 | WP_000006625.1 or EC2861200_RS22850 | -
UAG2EMA: UDP-N-acetyl-D-glucosamine 2-epimerase (Hydrolysis) | H2O + UDP-N-acetyl-alpha-D-glucosamine(2-) <=> N-acetyl-D-mannosamine + H+ + UDP | cytosol | 3.2.1.183, 5.1.3.14, 5.1.3.7 | WP_001411839.1 or EC2861200_RS22845 | -
AMAPH: N-Acetyl-D-mannosamine 6-phosphate hydrolase | N-acetyl-D-mannosamine + phosphate <=> N-acetyl-D-mannosamine 6-phosphate(2-) + H2O | cytosol | - | WP_001301338.1 | -
UAG4E: UDP-N-Acetylglucosamine 4-Epimerase | UDP-N-acetyl-alpha-D-glucosamine(2-) <=> UDP-N-acetyl-D-galactosamine(2-) | cytosol | 5.1.3.7 | EC2861200_RS04845 or (WP_001265438.1 or EC2861200_RS12490 or EC2861200_RS04845) | -
UAGAAT: UDP-N-acetylglucosamine acyltransferase | (R)-3-Hydroxytetradecanoyl-[acyl-carrier protein] + UDP-N-acetyl-alpha-D-glucosamine(2-) <=> acyl carrier protein + UDP-3-O-(3-hydroxytetradecanoyl)-N-acetylglucosamine | cytosol | 2.3.1.129 | EC2861200_RS02525 or WP_000565966.1 | -
UAGCVT_r: UDP-N-acetylglucosamine 1-carboxyvinyltransferase (EC 2.5.1.7) | Phosphoenolpyruvate + UDP-N-acetyl-alpha-D-glucosamine(2-) <=> phosphate + UDP-N-acetyl-3-O-(1-carboxyvinyl)-D-glucosamine | cytosol | 2.5.1.7 | EC2861200_RS19470 or WP_000357259.1 | -
AGDC: N-Acetylglucosamine-6-Phosphate Deacetylase | N-acetyl-D-glucosamine 6-phosphate(2-) + H2O => Acetate + D-Glucosamine 6-phosphate | cytosol | 3.5.1.25 | WP_000271163.1 or WP_001411367.1 or EC2861200_RS04405 | -
G6PDA: Glucosamine-6-Phosphate Deaminase | D-Glucosamine 6-phosphate + H2O => D-Fructose 6-phosphate + Ammonium | cytosol | 3.5.99.6 | WP_001411770.1 or WP_001237072.1 or EC2861200_RS04410 | -
GF6PTA: Glutamine-Fructose-6-Phosphate Transaminase | D-Fructose 6-phosphate + L-glutamine => D-Glucosamine 6-phosphate + L-glutamate | cytosol | 2.6.1.16 | 1116023.3.4511.peg | -
G4E: UDPglucosamine 4-epimerase | UDP-glucosamine <=> UDP-galactosamine | cytosol | - | EC2861200_RS04845 or WP_001265438.1 or EC2861200_RS12490 | -
HEX10: Hexokinase (D-Glucosamine:ATP) | ATP + D-Glucosamine => ADP + D-Glucosamine 6-phosphate + H+ | cytosol | 2.7.1.1, 2.7.1.8 | WP_001410542.1 or EC2861200_RS13205 | -